Amborella_trichopoda_SEED_model (dengxiao01/model_contorl): (aminomethyl)phosphonate degradation
Organism: Amborella trichopoda
5 reactions and 8 genes.
The model file names no subsystems; reactions are grouped by the subsystem or pathway that their identifiers have in BiGG, VMH, KEGG or MetaCyc, so a group may be only a fragment of its pathway.

reaction | equation | compartment | EC | gene rule | PMID
diphosphate phosphohydrolase | H2O + PPi <-> 2 Phosphate + H+ | cytosol_0 | 3.6.1.1 | (evm_27.model.AmTr_v1.0_scaffold00102.2 or evm_27.model.AmTr_v1.0_scaffold00011.104 or evm_27.model.AmTr_v1.0_scaffold00168.9 or evm_27.model.AmTr_v1.0_scaffold00033.18 or evm_27.model.AmTr_v1.0_scaffold00064.86) or (evm_27.model.AmTr_v1.0_scaffold00033.157 or evm_27.model.AmTr_v1.0_scaffold00025.245 or evm_27.model.AmTr_v1.0_scaffold00003.4) | -
diphosphate phosphohydrolase d0 | H2O + PPi <-> 2 Phosphate + H+ | stroma_0 | 3.6.1.1 | evm_27.model.AmTr_v1.0_scaffold00102.2 or evm_27.model.AmTr_v1.0_scaffold00011.104 or evm_27.model.AmTr_v1.0_scaffold00168.9 or evm_27.model.AmTr_v1.0_scaffold00033.18 or evm_27.model.AmTr_v1.0_scaffold00064.86 | -
diphosphate phosphohydrolase g0 | H2O + PPi <-> 2 Phosphate + H+ | Golgi_0 | 3.6.1.1 | evm_27.model.AmTr_v1.0_scaffold00033.157 or evm_27.model.AmTr_v1.0_scaffold00025.245 or evm_27.model.AmTr_v1.0_scaffold00003.4 | -
diphosphate phosphohydrolase v0 | H2O + PPi <-> 2 Phosphate + H+ | vacuole_0 | 3.6.1.1 | evm_27.model.AmTr_v1.0_scaffold00033.157 or evm_27.model.AmTr_v1.0_scaffold00025.245 or evm_27.model.AmTr_v1.0_scaffold00003.4 | -
diphosphate phosphohydrolase w0 | H2O + PPi <-> 2 Phosphate + H+ | cell_Wall_0 | 3.6.1.1 | evm_27.model.AmTr_v1.0_scaffold00033.157 or evm_27.model.AmTr_v1.0_scaffold00025.245 or evm_27.model.AmTr_v1.0_scaffold00003.4 | -